Nucleotide metabolism - Methylophaga marina
KEGG pathway mmaf01232
Organism: Methylophaga marina (Prokaryotes > Bacteria > other Gammaproteobacteria > Methylophaga)
Genes are placed on KEGG's reference pathway by orthology. The organism may not use every step.
Class: Pathway map

Deoxyribonucleotide biosynthesis, ADP/GDP/CDP/UDP => dATP/dGTP/dCTP/dUTP (module M00053, complete in this genome):
(1) ADP => dADP. dADP + Thioredoxin disulfide + H2O <=> Thioredoxin + ADP (R02017, EC 1.17.4.1). Catalysed by ribonucleoside-diphosphate reductase alpha chain: nrdA_1 (GCM100_00290), nrdA_2 (GCM100_31350); ribonucleoside-diphosphate reductase beta chain: GCM100_00300, GCM100_31360.
(2) dADP <=> dATP. ATP + dADP <=> ADP + dATP (R01137, EC 2.7.4.6). Catalysed by nucleoside-diphosphate kinase: ndk (GCM100_26220).
(3) New starting compound: GDP => dGDP. dGDP + Thioredoxin disulfide + H2O <=> GDP + Thioredoxin (R02019, EC 1.17.4.1). Catalysed by ribonucleoside-diphosphate reductase alpha chain: nrdA_1, nrdA_2; ribonucleoside-diphosphate reductase beta chain: GCM100_00300, GCM100_31360.
(4) dGDP <=> dGTP. ATP + dGDP <=> ADP + dGTP (R01857, EC 2.7.4.6). Catalysed by nucleoside-diphosphate kinase: ndk.
(5) New starting compound: CDP => dCDP. dCDP + Thioredoxin disulfide + H2O <=> Thioredoxin + CDP (R02024, EC 1.17.4.1). Catalysed by ribonucleoside-diphosphate reductase alpha chain: nrdA_1, nrdA_2; ribonucleoside-diphosphate reductase beta chain: GCM100_00300, GCM100_31360.
(6) dCDP <=> dCTP. ATP + dCDP <=> ADP + dCTP (R02326, EC 2.7.4.6). Catalysed by nucleoside-diphosphate kinase: ndk.
(7) New starting compound: UDP <=> dUDP. dUDP + Thioredoxin disulfide + H2O <=> Thioredoxin + UDP (R02018, EC 1.17.4.1). Catalysed by ribonucleoside-diphosphate reductase alpha chain: nrdA_1, nrdA_2; ribonucleoside-diphosphate reductase beta chain: GCM100_00300, GCM100_31360.
(8) dUDP <=> dUTP. ATP + dUDP <=> ADP + dUTP (R02331, EC 2.7.4.6). Catalysed by nucleoside-diphosphate kinase: ndk.

Pyrimidine deoxyribonucleotide biosynthesis, UDP => dTTP (module M00938, complete in this genome):
(1) UDP <=> dUDP. Reaction R02018 (nrdA_1, nrdA_2, GCM100_00300, GCM100_31360), as in step 7 of module M00053.
(2) dUDP <=> dUTP. Reaction R02331 (ndk), as in step 8 of module M00053.
(3) dUTP => dUMP. dUTP + H2O <=> dUMP + Diphosphate (R02100, EC 3.6.1.23). Catalysed by dUTP diphosphatase: dut (GCM100_11200).
(4) dUMP => dTMP. dUMP + 5,10-Methylenetetrahydrofolate <=> Dihydrofolate + dTMP (R02101, EC 2.1.1.45). Catalysed by thymidylate synthase: thyA (GCM100_17600).
(5) dTMP => dTDP. ATP + dTMP <=> ADP + dTDP (R02094, EC 2.7.4.9). Catalysed by dTMP kinase: tmk (GCM100_30860).
(6) dTDP <=> dTTP. ATP + dTDP <=> ADP + dTTP (R02093, EC 2.7.4.6). Catalysed by nucleoside-diphosphate kinase: ndk.

Guanine ribonucleotide biosynthesis, IMP => GDP,GTP (module M00050, complete in this genome):
(1) IMP => Xanthosine 5'-phosphate. IMP + NAD+ + H2O <=> Xanthosine 5'-phosphate + NADH + H+ (R01130, EC 1.1.1.205). Catalysed by IMP dehydrogenase: guaB (GCM100_20320).
(2) Xanthosine 5'-phosphate => GMP. ATP + Xanthosine 5'-phosphate + Ammonia <=> AMP + Diphosphate + GMP (R01230, EC 6.3.5.2). Catalysed by GMP synthase (glutamine-hydrolysing): guaA (GCM100_20310). Alternatively: ATP + Xanthosine 5'-phosphate + L-Glutamine + H2O <=> AMP + Diphosphate + GMP + L-Glutamate (R01231, EC 6.3.5.2). Catalysed by GMP synthase (glutamine-hydrolysing): guaA.
(3) GMP <=> GDP. ATP + GMP <=> ADP + GDP (R00332, EC 2.7.4.8). Catalysed by guanylate kinase: gmk (GCM100_21730).
(4) GDP <=> GTP. ATP + GDP <=> ADP + GTP (R00330, EC 2.7.4.6). Catalysed by nucleoside-diphosphate kinase: ndk.

Pyrimidine ribonucleotide biosynthesis, UMP => UDP/UTP,CDP/CTP (module M00052, complete in this genome):
(1) UMP <=> UDP. ATP + UMP <=> ADP + UDP (R00158, EC 2.7.4.22). Catalysed by uridylate kinase: pyrH (GCM100_08210).
(2) UDP <=> UTP. ATP + UDP <=> ADP + UTP (R00156, EC 2.7.4.6). Catalysed by nucleoside-diphosphate kinase: ndk.
(3) UTP => CTP. ATP + UTP + Ammonia <=> ADP + Orthophosphate + CTP (R00571, EC 6.3.4.2). Catalysed by CTP synthase: pyrG (GCM100_04290). Alternatively: ATP + UTP + L-Glutamine + H2O <=> ADP + Orthophosphate + CTP + L-Glutamate (R00573, EC 6.3.4.2). Catalysed by CTP synthase: pyrG.
(4) CTP <=> CDP. ATP + CDP <=> ADP + CTP (R00570, EC 2.7.4.6). Catalysed by nucleoside-diphosphate kinase: ndk.

Adenine ribonucleotide biosynthesis, IMP => ADP,ATP (module M00049, complete in this genome):
(1) IMP => N6-(1,2-Dicarboxyethyl)-AMP. GTP + IMP + L-Aspartate <=> GDP + Orthophosphate + N6-(1,2-Dicarboxyethyl)-AMP (R01135, EC 6.3.4.4). Catalysed by adenylosuccinate synthase: purA (GCM100_26470).
(2) N6-(1,2-Dicarboxyethyl)-AMP => AMP. N6-(1,2-Dicarboxyethyl)-AMP <=> Fumarate + AMP (R01083, EC 4.3.2.2). Catalysed by adenylosuccinate lyase: GCM100_28660.
(3) AMP <=> ADP. ATP + AMP <=> 2 ADP (R00127, EC 2.7.4.3). Catalysed by adenylate kinase: adk (GCM100_22450).
(4) ADP <=> ATP. ATP + NDP <=> ADP + Nucleoside triphosphate (R00331, EC 2.7.4.6). Catalysed by nucleoside-diphosphate kinase: ndk.

Adenine ribonucleotide degradation, AMP => Urate (module M00958, partly present):
(1) AMP => IMP. Reaction R00181. No gene is listed for this step.
(2) IMP => Inosine. IMP + H2O <=> Inosine + Orthophosphate (R01126, EC 3.1.3.5). Catalysed by 5'-nucleotidase: GCM100_00010, GCM100_31070; 5'/3'-nucleotidase: surE (GCM100_21520).
(3) From the substrate of step 1: AMP => Adenosine. AMP + H2O <=> Adenosine + Orthophosphate (R00183, EC 3.1.3.5). Catalysed by 5'-nucleotidase: GCM100_00010, GCM100_31070; 5'/3'-nucleotidase: surE.
(4) Adenosine => Inosine. Adenosine + H2O <=> Inosine + Ammonia (R01560, EC 3.5.4.4). Catalysed by purine-nucleoside/S-methyl-5'-thioadenosine phosphorylase / adenosine deaminase: yfiH (GCM100_11460).
(5) Inosine <=> Hypoxanthine. Inosine + Orthophosphate <=> Hypoxanthine + alpha-D-Ribose 1-phosphate (R01863, EC 2.4.2.1). Catalysed by purine-nucleoside/S-methyl-5'-thioadenosine phosphorylase / adenosine deaminase: yfiH; purine/pyrimidine-nucleoside phosphorylase: GCM100_25250.
(6) Hypoxanthine => Xanthine. Reaction R01768 or R01769. No gene is listed for this step.
(7) Xanthine => Urate. Reaction R02103 or R02107. No gene is listed for this step.

Guanine ribonucleotide degradation, GMP => Urate (module M00959, partly present):
(1) GMP => Guanosine. GMP + H2O <=> Guanosine + Orthophosphate (R01227, EC 3.1.3.5). Catalysed by 5'-nucleotidase: GCM100_00010, GCM100_31070; 5'/3'-nucleotidase: surE.
(2) Guanosine <=> Guanine. Guanosine + Orthophosphate <=> Guanine + alpha-D-Ribose 1-phosphate (R02147, EC 2.4.2.1). Catalysed by purine-nucleoside/S-methyl-5'-thioadenosine phosphorylase / adenosine deaminase: yfiH; purine/pyrimidine-nucleoside phosphorylase: GCM100_25250.
(3) Guanine => Xanthine. Reaction R01676. No gene is listed for this step.
(4) Xanthine => Urate. Reaction R02103 or R02107. No gene is listed for this step.

Further reactions:
* AMP => Adenine. AMP + H2O <=> Adenine + D-Ribose 5-phosphate (R00182, EC 3.2.2.4). Catalysed by pyrimidine/purine-5'-nucleotide nucleosidase: GCM100_12270.
* Adenine <=> AMP. AMP + Diphosphate <=> Adenine + 5-Phospho-alpha-D-ribose 1-diphosphate (R00190, EC 2.4.2.7). Catalysed by adenine phosphoribosyltransferase: apt (GCM100_28390).
* Hypoxanthine => IMP. IMP + Diphosphate <=> Hypoxanthine + 5-Phospho-alpha-D-ribose 1-diphosphate (R01132, EC 2.4.2.8). Catalysed by hypoxanthine phosphoribosyltransferase: GCM100_07280.
* dGMP => Deoxyguanosine. dGMP + H2O <=> Deoxyguanosine + Orthophosphate (R01968, EC 3.1.3.5). Catalysed by 5'-nucleotidase: GCM100_00010, GCM100_31070; 5'/3'-nucleotidase: surE.
* Guanine => GMP. GMP + Diphosphate <=> Guanine + 5-Phospho-alpha-D-ribose 1-diphosphate (R01229, EC 2.4.2.8). Catalysed by hypoxanthine phosphoribosyltransferase: GCM100_07280.
* dGMP <=> dGDP. ATP + dGMP <=> ADP + dGDP (R02090, EC 2.7.4.8). Catalysed by guanylate kinase: gmk.
* CMP => Cytosine. CMP + H2O <=> Cytosine + D-Ribose 5-phosphate (R00510, EC 3.2.2.10). Catalysed by pyrimidine/purine-5'-nucleotide nucleosidase: GCM100_12270.
* Uracil => UMP. UMP + Diphosphate <=> Uracil + 5-Phospho-alpha-D-ribose 1-diphosphate (R00966, EC 2.4.2.9). Catalysed by pyrimidine operon attenuation protein / uracil phosphoribosyltransferase: pyrR (GCM100_15260).
* UMP => Uridine. UMP + H2O <=> Uridine + Orthophosphate (R00963, EC 3.1.3.5). Catalysed by 5'-nucleotidase: GCM100_00010, GCM100_31070; 5'/3'-nucleotidase: surE.
* UMP => Uracil. UMP + H2O <=> Uracil + D-Ribose 5-phosphate (R12955, EC 3.2.2.10). Catalysed by pyrimidine/purine-5'-nucleotide nucleosidase: GCM100_12270.
* Uridine <=> Uracil. Uridine + Orthophosphate <=> Uracil + alpha-D-Ribose 1-phosphate (R01876, EC 2.4.2.2). Catalysed by purine/pyrimidine-nucleoside phosphorylase: GCM100_25250.
* CMP => Cytidine. CMP + H2O <=> Cytidine + Orthophosphate (R00511, EC 3.1.3.5). Catalysed by 5'-nucleotidase: GCM100_00010, GCM100_31070; 5'/3'-nucleotidase: surE.
* CMP <=> CDP. ATP + CMP <=> ADP + CDP (R00512, EC 2.7.4.25). Catalysed by CMP/dCMP kinase: cmk (GCM100_06220).
* Cytidine <=> Cytosine. Cytidine + Orthophosphate <=> Cytosine + alpha-D-Ribose 1-phosphate (R02296, EC 2.4.2.2). Catalysed by purine/pyrimidine-nucleoside phosphorylase: GCM100_25250.
* dUMP => dUDP. ATP + dUMP <=> ADP + dUDP (R02098, EC 2.7.4.9). Catalysed by dTMP kinase: tmk.
* dUMP => Deoxyuridine. dUMP + H2O <=> Deoxyuridine + Orthophosphate (R02102, EC 3.1.3.5). Catalysed by 5'-nucleotidase: GCM100_00010, GCM100_31070; 5'/3'-nucleotidase: surE.
* dCMP => Deoxycytidine. dCMP + H2O <=> Deoxycytidine + Orthophosphate (R01664, EC 3.1.3.5). Catalysed by 5'-nucleotidase: GCM100_00010, GCM100_31070; 5'/3'-nucleotidase: surE.
* dCMP <=> dCDP. ATP + dCMP <=> ADP + dCDP (R01665, EC 2.7.4.25). Catalysed by CMP/dCMP kinase: cmk.
* dCTP => dUTP. dCTP + H2O <=> dUTP + Ammonia (R02325, EC 3.5.4.13). Catalysed by dCTP deaminase: dcd (GCM100_27950).
* dTMP => Thymidine. dTMP + H2O <=> Thymidine + Orthophosphate (R01569, EC 3.1.3.5). Catalysed by 5'-nucleotidase: GCM100_00010, GCM100_31070; 5'/3'-nucleotidase: surE.
* dTMP => Thymine. dTMP + H2O <=> Thymine + 2-Deoxy-D-ribose 1-phosphate (R12956, EC 3.2.2.10). Catalysed by pyrimidine/purine-5'-nucleotide nucleosidase: GCM100_12270.
* Thymidine <=> Thymine. Thymidine + Orthophosphate <=> Thymine + 2-Deoxy-D-ribose 1-phosphate (R01570, EC 2.4.2.2). Catalysed by purine/pyrimidine-nucleoside phosphorylase: GCM100_25250.
* dTTP => dTMP. dTTP + H2O <=> dTMP + Diphosphate (R11323, EC 3.6.1.9, 3.6.1.-). Catalysed by nucleoside triphosphate diphosphatase: GCM100_02690; nucleoside triphosphate pyrophosphatase: GCM100_06820.
* Adenosine <=> AMP. ATP + Adenosine <=> ADP + AMP (R00185, EC 2.7.1.20). Catalysed by adenosine kinase: GCM100_09600.
* Adenosine <=> Adenine. Adenosine + Orthophosphate <=> Adenine + alpha-D-Ribose 1-phosphate (R01561, EC 2.4.2.1). Catalysed by purine-nucleoside/S-methyl-5'-thioadenosine phosphorylase / adenosine deaminase: yfiH; purine/pyrimidine-nucleoside phosphorylase: GCM100_25250.
* Xanthine => Xanthosine 5'-phosphate. Xanthosine 5'-phosphate + Diphosphate <=> Xanthine + 5-Phospho-alpha-D-ribose 1-diphosphate (R02142, EC 2.4.2.8). Catalysed by hypoxanthine phosphoribosyltransferase: GCM100_07280.
* Xanthosine 5'-phosphate => Xanthosine. Xanthosine 5'-phosphate + H2O <=> Xanthosine + Orthophosphate (R02719, EC 3.1.3.5). Catalysed by 5'-nucleotidase: GCM100_00010, GCM100_31070; 5'/3'-nucleotidase: surE.
* Xanthosine <=> Xanthine. Xanthosine + Orthophosphate <=> Xanthine + alpha-D-Ribose 1-phosphate (R02297, EC 2.4.2.1). Catalysed by purine/pyrimidine-nucleoside phosphorylase: GCM100_25250.
* ATP => AMP. ATP + H2O <=> AMP + Diphosphate (R00087, EC 3.6.1.9). Catalysed by nucleoside triphosphate diphosphatase: GCM100_02690.
* GTP => GMP. GTP + H2O <=> GMP + Diphosphate (R00426, EC 3.6.1.9). Catalysed by nucleoside triphosphate diphosphatase: GCM100_02690.
* UTP => UMP. UTP + H2O <=> UMP + Diphosphate (R00662, EC 3.6.1.9, 3.6.1.-). Catalysed by nucleoside triphosphate diphosphatase: GCM100_02690; nucleoside triphosphate pyrophosphatase: GCM100_06820; UTP pyrophosphatase: GCM100_01000.
* CTP => CMP. CTP + H2O <=> CMP + Diphosphate (R00515, EC 3.6.1.9, 3.6.1.-). Catalysed by nucleoside triphosphate diphosphatase: GCM100_02690; nucleoside triphosphate pyrophosphatase: GCM100_06820.
* XTP => Xanthosine 5'-phosphate. XTP + H2O <=> Xanthosine 5'-phosphate + Diphosphate (R02720, EC 3.6.1.66). Catalysed by XTP/dITP diphosphohydrolase: GCM100_21690.
* dIDP <=> dITP. ATP + dIDP <=> ADP + dITP (R03530, EC 2.7.4.6). Catalysed by nucleoside-diphosphate kinase: ndk.
* dITP => 2'-Deoxyinosine 5'-phosphate. dITP + H2O <=> 2'-Deoxyinosine 5'-phosphate + Diphosphate (R03531, EC 3.6.1.66). Catalysed by XTP/dITP diphosphohydrolase: GCM100_21690.
* 2'-Deoxyinosine 5'-phosphate => Deoxyinosine. 2'-Deoxyinosine 5'-phosphate + H2O <=> Deoxyinosine + Orthophosphate (R12958, EC 3.1.3.5). Catalysed by 5'-nucleotidase: GCM100_00010, GCM100_31070; 5'/3'-nucleotidase: surE.
* IDP <=> ITP. ATP + IDP <=> ADP + ITP (R00722, EC 2.7.4.6). Catalysed by nucleoside-diphosphate kinase: ndk.
* dAMP <=> dADP. ATP + dAMP <=> ADP + dADP (R01547, EC 2.7.4.3). Catalysed by adenylate kinase: adk.
* dAMP => Deoxyadenosine. dAMP + H2O <=> Deoxyadenosine + Orthophosphate (R02088, EC 3.1.3.5). Catalysed by 5'-nucleotidase: GCM100_00010, GCM100_31070; 5'/3'-nucleotidase: surE.

Modules complete in this genome:
* Adenine ribonucleotide biosynthesis, IMP => ADP,ATP (M00049)
* Guanine ribonucleotide biosynthesis, IMP => GDP,GTP (M00050)
* Pyrimidine ribonucleotide biosynthesis, UMP => UDP/UTP,CDP/CTP (M00052)
* Deoxyribonucleotide biosynthesis, ADP/GDP/CDP/UDP => dATP/dGTP/dCTP/dUTP (M00053)
* Pyrimidine deoxyribonucleotide biosynthesis, UDP => dTTP (M00938)
